1512.95 (emmamglass/ProbioticsAndWomensHealth): D-Arginine and D-ornithine metabolism
Organism: [Clostridium] symbiosum
3 reactions and 2 genes.
The model file names no subsystems; reactions are grouped by the subsystem or pathway that their identifiers have in BiGG, VMH, KEGG or MetaCyc, so a group may be only a fragment of its pathway.
Identifiers like cazo:G3A45_03815 are KEGG genes, often of other species, which seem to stand in for this genome's matching genes.

1. Ornithine Racemase (rxn00472_c), EC 5.1.1.10, 5.1.1.12, 5.1.1.9
   Ornithine <=> D-Ornithine  (cytosol)
   Genes: cazo:G3A45_03815

2. D-Ornithine:2-oxoglutarate aminotransferase (rxn06168_c), EC 2.6.1.21
   D-Ornithine + 2-Oxo acid <=> 2-Oxo-5-aminovalerate + D-Amino acid  (cytosol)
   Genes: bprm:CL3_34940

3. D-Arginine:2-oxoglutarate aminotransferase (rxn06281_c), EC 2.6.1.21
   D-Arginine + 2-Oxo acid <=> 2-Oxo-5-guanidinopentanoate + D-Amino acid  (cytosol)
   Genes: bprm:CL3_34940

Genes: cazo:G3A45_03815, bprm:CL3_34940